# Metabolic pathways - Pigmentiphaga aceris (part 5 of 8)
KEGG pathway pacr01100
Organism: Pigmentiphaga aceris (Prokaryotes > Bacteria > Betaproteobacteria > Pigmentiphaga)
The steps and any description are KEGG's general ones. This genome's genes are matched to them by orthology.

Nicotinate degradation, nicotinate => fumarate (module M00622, partly present):
(1) Nicotinate <=> 6-Hydroxynicotinate. Nicotinate + H2O + 2 Ferricytochrome <=> 6-Hydroxynicotinate + 2 Ferrocytochrome + 2 H+ (R09473, EC 1.17.2.1). Catalysed by nicotinate dehydrogenase subunit A: FXN63_06605; nicotinate dehydrogenase subunit B: FXN63_06600, FXN63_06620.
(2) 6-Hydroxynicotinate <=> 2,5-Dihydroxypyridine. 6-Hydroxynicotinate + NADH + Oxygen + H+ <=> 2,5-Dihydroxypyridine + NAD+ + CO2 + H2O (R08764, EC 1.14.13.114). Catalysed by 6-hydroxynicotinate 3-monooxygenase: FXN63_06610.
(3) 2,5-Dihydroxypyridine <=> N-Formylmaleamic acid. 2,5-Dihydroxypyridine + Oxygen <=> N-Formylmaleamic acid (R09125, EC 1.13.11.9). Catalysed by 2,5-dihydroxypyridine 5,6-dioxygenase: FXN63_06615.
(4) N-Formylmaleamic acid <=> Maleamate. Reaction R09126. No gene is listed for this step.
(5) Maleamate <=> Maleic acid. Maleic acid + Ammonia <=> Maleamate + H2O (R03540, EC 3.5.1.107). Catalysed by maleamate amidohydrolase: FXN63_13575.
(6) Maleic acid <=> Fumarate. Reaction R01087. No gene is listed for this step.

CDP-Abe biosynthesis, Glc-1P => CDP-Abe (module M01030, partly present):
(1) D-Glucose 1-phosphate <=> CDP-glucose. CTP + D-Glucose 1-phosphate <=> Diphosphate + CDP-glucose (R00956, EC 2.7.7.33). Catalysed by glucose-1-phosphate cytidylyltransferase: rfbF (FXN63_16390).
(2) CDP-glucose <=> CDP-4-dehydro-6-deoxy-D-glucose. CDP-glucose <=> CDP-4-dehydro-6-deoxy-D-glucose + H2O (R02426, EC 4.2.1.45). Catalysed by CDP-glucose 4,6-dehydratase: rfbG (FXN63_16385).
(3) CDP-4-dehydro-6-deoxy-D-glucose <=> CDP-4-dehydro-3,6-dideoxy-D-glucose. CDP-4-dehydro-3,6-dideoxy-D-glucose + NAD+ + H2O <=> CDP-4-dehydro-6-deoxy-D-glucose + NADH + H+ (R03391, EC 1.17.1.1). Catalysed by CDP-4-dehydro-6-deoxyglucose reductase, E3: FXN63_19265. Alternatively: CDP-4-dehydro-3,6-dideoxy-D-glucose + NADP+ + H2O <=> CDP-4-dehydro-6-deoxy-D-glucose + NADPH + H+ (R03392, EC 1.17.1.1). Catalysed by CDP-4-dehydro-6-deoxyglucose reductase, E3: FXN63_19265.
(4) CDP-4-dehydro-3,6-dideoxy-D-glucose <=> CDP-abequose. Reaction R08711. No gene is listed for this step.

GABA (gamma-Aminobutyrate) shunt (module M00027, partly present):
(1) L-Glutamate <=> 4-Aminobutanoate. Reaction R00261. No gene is listed for this step.
(2) 4-Aminobutanoate <=> Succinate semialdehyde. 4-Aminobutanoate + 2-Oxoglutarate <=> Succinate semialdehyde + L-Glutamate (R01648, EC 2.6.1.19). Catalysed by 4-aminobutyrate aminotransferase: gabT (FXN63_24050); 4-aminobutyrate aminotransferase / (S)-3-amino-2-methylpropionate transaminase / 5-aminovalerate transaminase: FXN63_09075, FXN63_22045.
(3) Succinate semialdehyde <=> Succinate. Succinate semialdehyde + NAD+ + H2O <=> Succinate + NADH + H+ (R00713, EC 1.2.1.16). Catalysed by succinate-semialdehyde dehydrogenase / glutarate-semialdehyde dehydrogenase: FXN63_13170, FXN63_17810, gabD (FXN63_24055). Alternatively: Succinate semialdehyde + NADP+ + H2O <=> Succinate + NADPH + H+ (R00714, EC 1.2.1.16, 1.2.1.79). Catalysed by succinate-semialdehyde dehydrogenase / glutarate-semialdehyde dehydrogenase: FXN63_13170, FXN63_17810, gabD.

Methionine degradation (module M00035, partly present):
(1) L-Methionine <=> S-Adenosyl-L-methionine. Orthophosphate + Diphosphate + S-Adenosyl-L-methionine <=> ATP + L-Methionine + H2O (R00177, EC 2.5.1.6). Catalysed by S-adenosylmethionine synthetase: FXN63_02510.
(2) S-Adenosyl-L-methionine <=> S-Adenosyl-L-homocysteine. S-Adenosyl-L-methionine + DNA cytosine <=> S-Adenosyl-L-homocysteine + 5-Methylcytosine in DNA (R04858, EC 2.1.1.37). Catalysed by DNA (cytosine-5)-methyltransferase 1: FXN63_00030, FXN63_00515.
(3) S-Adenosyl-L-homocysteine <=> L-Homocysteine. S-Adenosyl-L-homocysteine + H2O <=> Adenosine + L-Homocysteine (R00192, EC 3.13.2.1). Catalysed by adenosylhomocysteinase: FXN63_02415.
(4) L-Serine + L-Homocysteine <=> L-Cystathionine. Reaction R01290. No gene is listed for this step.

C1-unit interconversion, prokaryotes (module M00140, partly present):
(1) Tetrahydrofolate <=> 5,10-Methylenetetrahydrofolate. Reaction R00945 (FXN63_04080), as in step 6 of module M00532.
(2) 5,10-Methylenetetrahydrofolate <=> 5,10-Methenyltetrahydrofolate. 5,10-Methylenetetrahydrofolate + NADP+ <=> 5,10-Methenyltetrahydrofolate + NADPH (R01220, EC 1.5.1.5). Catalysed by methylenetetrahydrofolate dehydrogenase (NADP+) / methenyltetrahydrofolate cyclohydrolase: folD (FXN63_08330).
(3) 5,10-Methenyltetrahydrofolate <=> 10-Formyltetrahydrofolate. 5,10-Methenyltetrahydrofolate + H2O <=> 10-Formyltetrahydrofolate + H+ (R01655, EC 3.5.4.9). Catalysed by methylenetetrahydrofolate dehydrogenase (NADP+) / methenyltetrahydrofolate cyclohydrolase: folD.
(4) 10-Formyltetrahydrofolate <=> Tetrahydrofolate. Reaction R00943. No gene is listed for this step.

Pantothenate biosynthesis, valine/L-aspartate => pantothenate (module M00119, partly present):
(1) L-Valine <=> 3-Methyl-2-oxobutanoic acid. Reaction R01214 (FXN63_22230), as in step 5 of module M00019.
(2) 3-Methyl-2-oxobutanoic acid <=> 2-Dehydropantoate. Reaction R01226. No gene is listed for this step.
(3) 2-Dehydropantoate <=> (R)-Pantoate. (R)-Pantoate + NADP+ <=> 2-Dehydropantoate + NADPH + H+ (R02472, EC 1.1.1.169). Catalysed by 2-dehydropantoate 2-reductase: FXN63_01385, FXN63_11185.
(4) New starting compound: L-Aspartate <=> beta-Alanine. Reaction R00489. No gene is listed for this step.
(5) (R)-Pantoate + beta-Alanine <=> Pantothenate. ATP + (R)-Pantoate + beta-Alanine <=> AMP + Diphosphate + Pantothenate (R02473, EC 6.3.2.1). Catalysed by pantoate--beta-alanine ligase: FXN63_22755.

Isoleucine biosynthesis, pyruvate => 2-oxobutanoate (module M00535, partly present):
(1) Pyruvate <=> (R)-2-Methylmalate. Reaction R07399. No gene is listed for this step.
(2) (R)-2-Methylmalate <=> 2-Methylmaleate. (R)-2-Methylmalate <=> 2-Methylmaleate + H2O (R03896, EC 4.2.1.35). Catalysed by 3-isopropylmalate/(R)-2-methylmalate dehydratase large subunit: FXN63_09865, leuC; 3-isopropylmalate/(R)-2-methylmalate dehydratase small subunit: leuD.
(3) 2-Methylmaleate <=> D-erythro-3-Methylmalate. 2-Methylmaleate + H2O <=> D-erythro-3-Methylmalate (R03898, EC 4.2.1.35). Catalysed by 3-isopropylmalate/(R)-2-methylmalate dehydratase large subunit: FXN63_09865, leuC; 3-isopropylmalate/(R)-2-methylmalate dehydratase small subunit: leuD.
(4) D-erythro-3-Methylmalate <=> 2-Oxobutanoate. 2-Oxobutanoate + CO2 + NADH + H+ <=> D-erythro-3-Methylmalate + NAD+ (R00994, EC 1.1.1.85). Catalysed by 3-isopropylmalate dehydrogenase: leuB.

Purine degradation, xanthine => urea (module M00546, partly present):
(1) Xanthine <=> Urate. Reaction R02103 (FXN63_13035, FXN63_22190, FXN63_13040, FXN63_22185, FXN63_13045, FXN63_22180), as in step 7 of module M00958.
(2) Urate <=> 5-Hydroxyisourate. Urate + NADH + H+ + Oxygen <=> 5-Hydroxyisourate + NAD+ + H2O (R09514, EC 1.14.13.113). Catalysed by FAD-dependent urate hydroxylase: FXN63_03425, FXN63_12400, FXN63_12795.
(3) 5-Hydroxyisourate <=> 5-Hydroxy-2-oxo-4-ureido-2,5-dihydro-1H-imidazole-5-carboxylate. Reaction R06601. No gene is listed for this step.
(4) 5-Hydroxy-2-oxo-4-ureido-2,5-dihydro-1H-imidazole-5-carboxylate <=> (S)-Allantoin. Reaction R06604. No gene is listed for this step.
(5) (S)-Allantoin <=> Allantoate. (S)-Allantoin + H2O <=> Allantoate (R02425, EC 3.5.2.5). Catalysed by allantoinase: puuE (FXN63_03060).
(6) Allantoate <=> Urea. Reaction R02422. No gene is listed for this step.

Hydroxyproline degradation, trans-4-hydroxy-L-proline => 2-oxoglutarate (module M00948, partly present):
(1) Hydroxyproline <=> cis-4-Hydroxy-D-proline. Reaction R03296. No gene is listed for this step.
(2) cis-4-Hydroxy-D-proline <=> 1-Pyrroline-4-hydroxy-2-carboxylate. cis-4-Hydroxy-D-proline + Acceptor <=> 1-Pyrroline-4-hydroxy-2-carboxylate + Reduced acceptor (R11428, EC 1.5.99.-). Catalysed by D-hydroxyproline dehydrogenase subunit gamma: FXN63_10400.
(3) 1-Pyrroline-4-hydroxy-2-carboxylate <=> 2,5-Dioxopentanoate. 1-Pyrroline-4-hydroxy-2-carboxylate + H2O <=> 2,5-Dioxopentanoate + Ammonia (R02280, EC 3.5.4.22). Catalysed by 1-pyrroline-4-hydroxy-2-carboxylate deaminase: FXN63_18495.
(4) 2,5-Dioxopentanoate <=> 2-Oxoglutarate. 2,5-Dioxopentanoate + NADP+ + H2O <=> 2-Oxoglutarate + NADPH + H+ (R00264, EC 1.2.1.26, 1.2.1.3). Catalysed by aldehyde dehydrogenase (NAD+): FXN63_00340, FXN63_06810, FXN63_12650, FXN63_22030; 2,5-dioxopentanoate dehydrogenase: FXN63_06050.

Guanine ribonucleotide degradation, GMP => Urate (module M00959, partly present):
(1) GMP <=> Guanosine. GMP + H2O <=> Guanosine + Orthophosphate (R01227, EC 3.1.3.5). Catalysed by 5'/3'-nucleotidase: surE; 5'-nucleotidase / UDP-sugar diphosphatase: FXN63_23530.
(2) Guanosine <=> Guanine. Guanosine + Orthophosphate <=> Guanine + alpha-D-Ribose 1-phosphate (R02147, EC 2.4.2.1). Catalysed by purine-nucleoside/S-methyl-5'-thioadenosine phosphorylase / adenosine deaminase: pgeF.
(3) Guanine <=> Xanthine. Reaction R01676. No gene is listed for this step.
(4) Xanthine <=> Urate. Reaction R02103 (FXN63_13035, FXN63_22190, FXN63_13040, FXN63_22185, FXN63_13045, FXN63_22180), as in step 7 of module M00958.

Thiamine salvage pathway, HMP/HET => TMP (module M00899, partly present):
(1) 5-(2-Hydroxyethyl)-4-methylthiazole <=> 4-Methyl-5-(2-phosphooxyethyl)thiazole. Reaction R04448. No gene is listed for this step.
(2) New starting compound: 4-Amino-5-hydroxymethyl-2-methylpyrimidine <=> 4-Amino-2-methyl-5-(phosphooxymethyl)pyrimidine. ATP + 4-Amino-5-hydroxymethyl-2-methylpyrimidine <=> ADP + 4-Amino-2-methyl-5-(phosphooxymethyl)pyrimidine (R03471, EC 2.7.1.49). Catalysed by hydroxymethylpyrimidine/phosphomethylpyrimidine kinase: thiD, FXN63_23280.
(3) 4-Amino-2-methyl-5-(phosphooxymethyl)pyrimidine <=> 4-Amino-5-hydroxymethyl-2-methylpyrimidine diphosphate. Reaction R04509 (thiD, FXN63_23280), as in step 7 of module M00127.
(4) 4-Amino-5-hydroxymethyl-2-methylpyrimidine diphosphate + 4-Methyl-5-(2-phosphooxyethyl)thiazole <=> Thiamin monophosphate. 4-Amino-5-hydroxymethyl-2-methylpyrimidine diphosphate + 4-Methyl-5-(2-phosphooxyethyl)thiazole <=> Diphosphate + Thiamin monophosphate (R03223, EC 2.5.1.3). Catalysed by thiamine-phosphate pyrophosphorylase: FXN63_23285.

UDP-MurNAc biosynthesis, anhMurNAc => UDP-MurNAc (module M00996, partly present):
(1) 1,6-Anhydro-N-acetyl-beta-muramate <=> N-Acetylmuramic acid 6-phosphate. ATP + 1,6-Anhydro-N-acetyl-beta-muramate + H2O <=> ADP + N-Acetylmuramic acid 6-phosphate (R12755, EC 2.7.1.170). Catalysed by anhydro-N-acetylmuramic acid kinase: FXN63_04050.
(2) N-Acetylmuramic acid 6-phosphate <=> N-Acetylmuramate. N-Acetylmuramic acid 6-phosphate + H2O <=> N-Acetylmuramate + Orthophosphate (R11785, EC 3.1.3.105). Catalysed by N-acetyl-D-muramate 6-phosphate phosphatase: gph (FXN63_05990).
(3) N-Acetylmuramate <=> N-Acetylmuramic acid alpha-1-phosphate. N-Acetylmuramate + ATP <=> N-Acetylmuramic acid alpha-1-phosphate + ADP (R11024, EC 2.7.1.221). Catalysed by N-acetylmuramate 1-kinase: FXN63_21500.
(4) N-Acetylmuramic acid alpha-1-phosphate <=> UDP-N-acetylmuramate. Reaction R11025. No gene is listed for this step.

C10-C20 isoprenoid biosynthesis, bacteria (module M00364, partly present):
(1) Dimethylallyl diphosphate + Isopentenyl diphosphate <=> Geranyl diphosphate. Dimethylallyl diphosphate + Isopentenyl diphosphate <=> Diphosphate + Geranyl diphosphate (R01658, EC 2.5.1.1). Catalysed by farnesyl diphosphate synthase: FXN63_16880.
(2) Geranyl diphosphate + Isopentenyl diphosphate <=> trans,trans-Farnesyl diphosphate. Geranyl diphosphate + Isopentenyl diphosphate <=> Diphosphate + trans,trans-Farnesyl diphosphate (R02003, EC 2.5.1.10). Catalysed by farnesyl diphosphate synthase: FXN63_16880.
(3) trans,trans-Farnesyl diphosphate + Isopentenyl diphosphate <=> Geranylgeranyl diphosphate. Reaction R02061. No gene is listed for this step.

Polyamine biosynthesis, arginine => agmatine => putrescine => spermidine (module M00133, partly present):
(1) L-Arginine <=> Agmatine. L-Arginine <=> Agmatine + CO2 (R00566, EC 4.1.1.19). Catalysed by arginine decarboxylase: FXN63_22670.
(2) Agmatine <=> Putrescine. Reaction R01157. No gene is listed for this step.
(3) New starting compound: S-Adenosyl-L-methionine <=> S-Adenosylmethioninamine. Reaction R00178. No gene is listed for this step.
(4) S-Adenosylmethioninamine + Putrescine <=> Spermidine. S-Adenosylmethioninamine + Putrescine <=> 5'-Methylthioadenosine + Spermidine (R01920, EC 2.5.1.16). Catalysed by spermidine synthase: FXN63_04455.

Catechol ortho-cleavage, catechol => 3-oxoadipate (module M00568, partly present):
(1) Catechol <=> cis,cis-Muconate. Reaction R00817. No gene is listed for this step.
(2) cis,cis-Muconate <=> (S)-5-Oxo-2,5-dihydrofuran-2-acetate. Reaction R06989. No gene is listed for this step.
(3) (S)-5-Oxo-2,5-dihydrofuran-2-acetate <=> 2-Oxo-2,3-dihydrofuran-5-acetate (R06990, EC 5.3.3.4). Catalysed by muconolactone D-isomerase: catC (FXN63_19420).
(4) 2-Oxo-2,3-dihydrofuran-5-acetate <=> 3-Oxoadipate. 2-Oxo-2,3-dihydrofuran-5-acetate + H2O <=> 3-Oxoadipate (R02991, EC 3.1.1.24). Catalysed by 3-oxoadipate enol-lactonase: pcaD (FXN63_19410).

Glycogen degradation, glycogen => glucose-6P (module M00855, partly present):
(1) Starch <=> D-Glucose 1-phosphate. Starch + Orthophosphate <=> Amylose + D-Glucose 1-phosphate (R02111, EC 2.4.1.1). Catalysed by glycogen phosphorylase: FXN63_19520; 4-alpha-glucanotransferase: malQ (FXN63_20750).
(2) D-Glucose 1-phosphate <=> D-Glucose 6-phosphate (R08639, EC 5.4.2.2). Catalysed by phosphomannomutase / phosphoglucomutase: FXN63_23205.

GDP-DDmanHep biosynthesis, sedoheptulose-7P => GDP-DDmanHep (module M01028, partly present):
(1) Sedoheptulose 7-phosphate <=> D-glycero-alpha-D-manno-Heptose 7-phosphate (R09769, EC 5.3.1.28). Catalysed by D-sedoheptulose 7-phosphate isomerase: FXN63_23950.
(2) D-glycero-alpha-D-manno-Heptose 7-phosphate <=> D-glycero-alpha-D-manno-Heptose 1,7-bisphosphate. Reaction R09770. No gene is listed for this step.
(3) D-glycero-alpha-D-manno-Heptose 1,7-bisphosphate <=> D-glycero-alpha-D-manno-Heptose 1-phosphate. D-glycero-alpha-D-manno-Heptose 1,7-bisphosphate + H2O <=> D-glycero-alpha-D-manno-Heptose 1-phosphate + Orthophosphate (R09771, EC 3.1.3.83). Catalysed by D-glycero-D-manno-heptose 1,7-bisphosphate phosphatase: gmhB.
(4) D-glycero-alpha-D-manno-Heptose 1-phosphate <=> GDP-D-glycero-alpha-D-manno-heptose. Reaction R09772. No gene is listed for this step.

UDP-Xyl/L-Ara biosynthesis, UDP-Glc => UDP-Xyl => UDP-L-Ala (module M00997, partly present):
(1) UDP-glucose <=> UDP-glucuronate. UDP-glucose + H2O + 2 NAD+ <=> UDP-glucuronate + 2 NADH + 2 H+ (R00286, EC 1.1.1.22). Catalysed by UDPglucose 6-dehydrogenase: FXN63_02490, FXN63_23080.
(2) UDP-glucuronate <=> UDP-D-xylose. UDP-glucuronate <=> UDP-D-xylose + CO2 (R01384, EC 4.1.1.35). Catalysed by UDP-glucuronate decarboxylase: FXN63_05040.
(3) UDP-D-xylose <=> UDP-L-arabinose. Reaction R01473. No gene is listed for this step.

Dimethylsulfoniopropionate (DMSP) degradation, demethylation pathway, DMSP => methanethiol (module M00990, partly present):
(1) S,S-Dimethyl-beta-propiothetin <=> 3-(Methylthio)propanoate. Reaction R10333. No gene is listed for this step.
(2) 3-(Methylthio)propanoate <=> 3-(Methylthio)propanoyl-CoA. ATP + 3-(Methylthio)propanoate + CoA <=> AMP + Diphosphate + 3-(Methylthio)propanoyl-CoA (R10820, EC 6.2.1.44). Catalysed by 3-(methylthio)propionyl---CoA ligase: FXN63_03175, FXN63_13950.
(3) 3-(Methylthio)propanoyl-CoA <=> 3-(Methylthio)acryloyl-CoA. 3-(Methylthio)propanoyl-CoA + Acceptor <=> 3-(Methylthio)acryloyl-CoA + Reduced acceptor (R11130, EC 1.3.99.41). Catalysed by 3-(methylsulfanyl)propanoyl-CoA dehydrogenase: FXN63_06120, FXN63_23485.
(4) 3-(Methylthio)acryloyl-CoA <=> Methanethiol + Acetaldehyde. Reaction R10936. No gene is listed for this step.

Further reactions:
* Delta7-Avenasterol <=> 5-Dehydroavenasterol. Delta7-Avenasterol + 2 Ferrocytochrome b5 + Oxygen + 2 H+ <=> 5-Dehydroavenasterol + 2 Ferricytochrome b5 + 2 H2O (R07486, EC 1.14.19.20). Catalysed by Delta7-sterol 5-desaturase: FXN63_20635.
* Episterol <=> 5-Dehydroepisterol. Episterol + 2 Ferrocytochrome b5 + Oxygen + 2 H+ <=> 5-Dehydroepisterol + 2 Ferricytochrome b5 + 2 H2O (R07491, EC 1.14.19.20). Catalysed by Delta7-sterol 5-desaturase: FXN63_20635.
* 3-Hydroxypropionyl-CoA <=> Propenoyl-CoA. 3-Hydroxypropionyl-CoA <=> Propenoyl-CoA + H2O (R03045, EC 4.2.1.17). Catalysed by enoyl-CoA hydratase: FXN63_03560.
* Propenoyl-CoA <=> Propanoyl-CoA. Propanoyl-CoA + NADP+ <=> Propenoyl-CoA + NADPH + H+ (R00919, EC 1.3.1.-). Catalysed by acrylyl-CoA reductase (NADPH): FXN63_11365.
* 3-Methylfumaryl-CoA <=> (3S)-Citramalyl-CoA. 3-Methylfumaryl-CoA + H2O <=> (3S)-Citramalyl-CoA (R09282, EC 4.2.1.153). Catalysed by 3-methylfumaryl-CoA hydratase: FXN63_11585.
* Lathosterol <=> 7-Dehydrocholesterol. Lathosterol + 2 Ferrocytochrome b5 + Oxygen + 2 H+ <=> 7-Dehydrocholesterol + 2 Ferricytochrome b5 + 2 H2O (R07215, EC 1.14.19.20). Catalysed by Delta7-sterol 5-desaturase: FXN63_20635.
* 2-Hydroxy-2,4-pentadienoate <=> 4-Hydroxy-2-oxopentanoate. 2-Hydroxy-2,4-pentadienoate + H2O <=> 4-Hydroxy-2-oxopentanoate (R02601, EC 4.2.1.80). Catalysed by 2-keto-4-pentenoate hydratase: FXN63_01910, FXN63_09300.
* 3-Oxo-OPC8-CoA <=> OPC6-CoA. OPC6-CoA + Acetyl-CoA <=> CoA + 3-Oxo-OPC8-CoA (R07891, EC 2.3.1.16). Catalysed by acetyl-CoA acyltransferase: FXN63_23475.
* 3-Oxo-OPC6-CoA <=> OPC4-CoA. OPC4-CoA + Acetyl-CoA <=> CoA + 3-Oxo-OPC6-CoA (R07895, EC 2.3.1.16). Catalysed by acetyl-CoA acyltransferase: FXN63_23475.
* 3-Oxo-OPC4-CoA <=> (+)-7-Isojasmonic acid CoA. (+)-7-Isojasmonic acid CoA + Acetyl-CoA <=> CoA + 3-Oxo-OPC4-CoA (R07899, EC 2.3.1.16). Catalysed by acetyl-CoA acyltransferase: FXN63_23475.
* Acetoacetyl-CoA <=> (R)-3-Hydroxybutanoyl-CoA. (R)-3-Hydroxybutanoyl-CoA + NADP+ <=> Acetoacetyl-CoA + NADPH + H+ (R01977, EC 1.1.1.36). Catalysed by acetoacetyl-CoA reductase: phbB (FXN63_10300).
* 2-Oxoglutarate <=> L-Glutamate. L-Glutamate + NADP+ + H2O <=> 2-Oxoglutarate + Ammonia + NADPH + H+ (R00248, EC 1.4.1.13, 1.4.1.3, 1.4.1.4). Catalysed by glutamate dehydrogenase (NAD(P)+): FXN63_10165; glutamate dehydrogenase (NADP+): FXN63_04160; glutamate synthase (NADPH) large chain: FXN63_02770; glutamate synthase (NADPH) small chain: FXN63_02775.
* 5'-Methylthioadenosine <=> 5-Methylthio-D-ribose. 5'-Methylthioadenosine + H2O <=> Adenine + 5-Methylthio-D-ribose (R01401, EC 3.2.2.9). Catalysed by adenosylhomocysteine nucleosidase: FXN63_24700.
* 5'-Methylthioadenosine <=> S-Methyl-5-thio-D-ribose 1-phosphate. 5'-Methylthioadenosine + Orthophosphate <=> Adenine + S-Methyl-5-thio-D-ribose 1-phosphate (R01402, EC 2.4.2.28). Catalysed by purine-nucleoside/S-methyl-5'-thioadenosine phosphorylase / adenosine deaminase: pgeF.
* 2-Hydroxy-3-keto-5-methylthiopentenyl-1-phosphate <=> 1,2-Dihydroxy-5-(methylthio)pent-1-en-3-one. 2-Hydroxy-3-keto-5-methylthiopentenyl-1-phosphate + H2O <=> 1,2-Dihydroxy-5-(methylthio)pent-1-en-3-one + Orthophosphate (R07394, EC 3.1.3.87). Catalysed by 2-hydroxy-3-keto-5-methylthiopentenyl-1-phosphate phosphatase: FXN63_09020.
* 4-Methylthio-2-oxobutanoic acid <=> L-Methionine. 4-Methylthio-2-oxobutanoic acid + L-Glutamate <=> L-Methionine + 2-Oxoglutarate (R07396, EC 2.6.1.57). Catalysed by aromatic-amino-acid transaminase: FXN63_01715, FXN63_08680.
* Uroporphyrinogen III <=> Precorrin 2. 2 S-Adenosyl-L-methionine + Uroporphyrinogen III <=> 2 S-Adenosyl-L-homocysteine + Precorrin 2 (R03194, EC 2.1.1.107). Catalysed by uroporphyrin-III C-methyltransferase: cobA (FXN63_08390), cobA (FXN63_20465); uroporphyrin-III C-methyltransferase: FXN63_21330.
* Sirohydrochlorin <=> Cobalt-sirohydrochlorin. Sirohydrochlorin + Cobalt ion <=> Cobalt-sirohydrochlorin + 2 H+ (R05807, EC 4.99.1.3). Catalysed by sirohydrochlorin cobaltochelatase: FXN63_01615.
* Cobyrinate <=> Cob(II)yrinate a,c diamide. Cobyrinate + 2 L-Glutamine + 2 ATP + 2 H2O <=> Cob(II)yrinate a,c diamide + 2 L-Glutamate + 2 ADP + 2 Orthophosphate (R05815, EC 6.3.5.11). Catalysed by cobyrinic acid a,c-diamide synthase: FXN63_26315.
* Geranylgeranyl diphosphate <=> Prephytoene diphosphate. 2 Geranylgeranyl diphosphate <=> Diphosphate + Prephytoene diphosphate (R02065, EC 2.5.1.32). Catalysed by 15-cis-phytoene synthase: hpnD (FXN63_09590).
* Prephytoene diphosphate <=> 15-cis-Phytoene. Prephytoene diphosphate <=> Diphosphate + 15-cis-Phytoene (R04218, EC 2.5.1.32). Catalysed by 15-cis-phytoene synthase: hpnD.
* trans-Anhydromevalonate 5-phosphate <=> Isopentenyl phosphate. trans-Anhydromevalonate 5-phosphate <=> Isopentenyl phosphate + CO2 (R12895, EC 4.1.1.126). Catalysed by flavin prenyltransferase: FXN63_03095.
* 5-Aminopentanoate <=> 5-Oxopentanoate. 5-Aminopentanoate + 2-Oxoglutarate <=> 5-Oxopentanoate + L-Glutamate (R02274, EC 2.6.1.48). Catalysed by 4-aminobutyrate aminotransferase / (S)-3-amino-2-methylpropionate transaminase / 5-aminovalerate transaminase: FXN63_09075, FXN63_22045.
* 5-Oxopentanoate <=> Glutarate. 5-Oxopentanoate + NAD+ + H2O <=> Glutarate + NADH + H+ (R02401, EC 1.2.1.20). Catalysed by succinate-semialdehyde dehydrogenase / glutarate-semialdehyde dehydrogenase: FXN63_13170, FXN63_17810, gabD.
* Glutaryl-CoA <=> Crotonoyl-CoA. Glutaryl-CoA + Electron-transferring flavoprotein <=> Crotonoyl-CoA + Reduced electron-transferring flavoprotein + CO2 (R02488, EC 1.3.8.6). Catalysed by glutaryl-CoA dehydrogenase: FXN63_05090.
* Chorismate <=> Isochorismate (R01717, EC 5.4.4.2). Catalysed by isochorismate synthase: FXN63_25600.
* L-Lysine <=> D-Lysine (R00460, EC 5.1.1.10). Catalysed by amino-acid racemase: FXN63_19930.
* L-Pipecolate <=> (S)-2,3,4,5-Tetrahydropyridine-2-carboxylate. (S)-2,3,4,5-Tetrahydropyridine-2-carboxylate <=> L-Pipecolate (R08414). Catalysed by L-pipecolate oxidase: FXN63_17935.
* L-2-Aminoadipate 6-semialdehyde <=> L-2-Aminoadipate (R13037). Catalysed by L-aminoadipate-semialdehyde dehydrogenase: FXN63_15775.
* L-2-Aminoadipate <=> 2-Oxoadipate. L-2-Aminoadipate + 2-Oxoglutarate <=> 2-Oxoadipate + L-Glutamate (R01939, EC 2.6.1.39). Catalysed by 2-aminoadipate transaminase: FXN63_02330.
* 2-Oxoadipate <=> (R)-2-Hydroxyglutarate. 2-Oxoadipate + Oxygen <=> (R)-2-Hydroxyglutarate + CO2 (R13011, EC 1.13.11.93). Catalysed by 2-oxoadipate dioxygenase/decarboxylase: FXN63_15780.
* Hydrogenobyrinate <=> Hydrogenobyrinate a,c diamide. Hydrogenobyrinate + 2 L-Glutamine + 2 ATP + 2 H2O <=> Hydrogenobyrinate a,c diamide + 2 Orthophosphate + 2 L-Glutamate + 2 ADP (R05224, EC 6.3.5.9). Catalysed by cobyrinic acid a,c-diamide synthase: FXN63_26315.
* D-Glycerate <=> 2-Phospho-D-glycerate. D-Glycerate + ATP <=> 2-Phospho-D-glycerate + ADP (R08572, EC 2.7.1.165). Catalysed by glycerate 2-kinase: FXN63_23420.
* Demethylmenaquinol <=> Menaquinol. Demethylmenaquinol + S-Adenosyl-L-methionine <=> Menaquinol + S-Adenosyl-L-homocysteine (R09736, EC 2.1.1.163). Catalysed by demethylmenaquinone methyltransferase / 2-methoxy-6-polyprenyl-1,4-benzoquinol methylase: ubiE.
* 2-(1,2-Epoxy-1,2-dihydrophenyl)acetyl-CoA <=> 2-Oxepin-2(3H)-ylideneacetyl-CoA (R09837, EC 5.3.3.18). Catalysed by 2-(1,2-epoxy-1,2-dihydrophenyl)acetyl-CoA isomerase: FXN63_06480.
* 3-Oxo-5,6-dehydrosuberyl-CoA <=> 5-Carboxy-2-pentenoyl-CoA. 3-Oxo-5,6-dehydrosuberyl-CoA + CoA <=> 5-Carboxy-2-pentenoyl-CoA + Acetyl-CoA (R09839, EC 2.3.1.223). Catalysed by 2-(1,2-epoxy-1,2-dihydrophenyl)acetyl-CoA isomerase: FXN63_06480.
* 5-Carboxy-2-pentenoyl-CoA <=> (3S)-3-Hydroxyadipyl-CoA. 5-Carboxy-2-pentenoyl-CoA + H2O <=> (3S)-3-Hydroxyadipyl-CoA (R06942, EC 4.2.1.17). Catalysed by enoyl-CoA hydratase: FXN63_03560.
* (3S)-3-Hydroxyadipyl-CoA <=> 3-Oxoadipyl-CoA. (3S)-3-Hydroxyadipyl-CoA + NAD+ <=> 3-Oxoadipyl-CoA + NADH + H+ (R06941, EC 1.1.1.157). Catalysed by 3-hydroxybutyryl-CoA dehydrogenase: FXN63_25925.
* 3-Oxoadipyl-CoA <=> Succinyl-CoA. Succinyl-CoA + Acetyl-CoA <=> CoA + 3-Oxoadipyl-CoA (R00829, EC 2.3.1.16). Catalysed by acetyl-CoA acyltransferase: FXN63_23475.
* Coproporphyrin III <=> Fe-coproporphyrin III. Fe-coproporphyrin III + 2 H+ <=> Coproporphyrin III + Fe2+ (R11329, EC 4.99.1.9). Catalysed by protoporphyrin/coproporphyrin ferrochelatase: FXN63_16150.
* L-Galactose <=> L-Galactono-1,4-lactone. L-Galactose + NAD+ <=> L-Galactono-1,4-lactone + NADH + H+ (R07675, EC 1.1.1.122). Catalysed by D-threo-aldose 1-dehydrogenase: FXN63_08170.
* Oxaloacetate <=> L-Aspartate. L-Aspartate + 2-Oxoglutarate <=> Oxaloacetate + L-Glutamate (R00355, EC 2.6.1.1). Catalysed by aspartate aminotransferase: FXN63_06400, FXN63_21660, FXN63_23765.
* Pyruvate <=> L-Alanine. L-Alanine + 2-Oxoglutarate <=> Pyruvate + L-Glutamate (R00258, EC 2.6.1.2). Catalysed by alanine-synthesizing transaminase: FXN63_09430.
* N-Acetyl-L-citrulline <=> L-Citrulline. N-Acetyl-L-citrulline + H2O <=> Acetate + L-Citrulline (R09107, EC 3.5.1.16). Catalysed by acetylornithine deacetylase: argE.
* Anthraniloyl-CoA <=> 2-Methylquinolin-4-ol. Anthraniloyl-CoA + 2 Malonyl-CoA <=> 2-Methylquinolin-4-ol + 3 CO2 + 3 CoA (R12049, EC 2.3.1.-). Catalysed by acyl carrier protein: acpP (FXN63_14720), FXN63_18615, FXN63_18620.
* Indoleglycerol phosphate <=> Indole. Indoleglycerol phosphate <=> Indole + D-Glyceraldehyde 3-phosphate (R02340, EC 4.2.1.20). Catalysed by tryptophan synthase alpha chain: FXN63_14810; tryptophan synthase beta chain: trpB.
* Acetate <=> Acetyl-CoA. ATP + Acetate + CoA <=> AMP + Diphosphate + Acetyl-CoA (R00235, EC 6.2.1.1). Catalysed by acetyl-CoA synthetase: FXN63_01155, FXN63_07805, acs (FXN63_18990).
* L-Gulonate <=> L-Gulono-1,4-lactone. L-Gulono-1,4-lactone + H2O <=> L-Gulonate (R02933, EC 3.1.1.17). Catalysed by gluconolactonase: FXN63_00610, FXN63_11620.
* 5,10-Methylenetetrahydrofolate <=> 5-Methyltetrahydrofolate. 5-Methyltetrahydrofolate + NAD+ <=> 5,10-Methylenetetrahydrofolate + NADH + H+ (R07168, EC 1.5.1.54). Catalysed by methylenetetrahydrofolate reductase (NADH): metF (FXN63_02405).
* Thiamin monophosphate <=> Thiamine. Thiamin monophosphate + H2O <=> Thiamine + Orthophosphate (R02135, EC 3.1.3.100). Catalysed by ribosome biogenesis GTPase / thiamine phosphate phosphatase: rsgA (FXN63_06290).
* 2-trans,6-trans-Farnesal <=> Farnesoic acid. 2-trans,6-trans-Farnesal + NAD+ + H2O <=> Farnesoic acid + NADH + H+ (R08146, EC 1.2.1.3). Catalysed by aldehyde dehydrogenase (NAD+): FXN63_00340, FXN63_06810, FXN63_12650, FXN63_22030.
* Dethiobiotin <=> Biotin. Dethiobiotin + Sulfur donor + 2 S-Adenosyl-L-methionine + 2 e- + 2 H+ <=> Biotin + 2 L-Methionine + 2 5'-Deoxyadenosine (R01078, EC 2.8.1.6). Catalysed by biotin synthase: bioB (FXN63_13335).
* L-Threonine <=> 2-Oxobutanoate. L-Threonine <=> 2-Oxobutanoate + Ammonia (R00996, EC 4.3.1.19). Catalysed by threonine dehydratase: FXN63_08575, FXN63_15350, FXN63_20920, ilvA (FXN63_24730).
* S-Adenosyl-L-homocysteine <=> S-Ribosyl-L-homocysteine. S-Adenosyl-L-homocysteine + H2O <=> S-Ribosyl-L-homocysteine + Adenine (R00194, EC 3.2.2.9). Catalysed by adenosylhomocysteine nucleosidase: FXN63_24700.
* 7,8-Dihydroneopterin 3'-triphosphate <=> 6-Pyruvoyltetrahydropterin. 7,8-Dihydroneopterin 3'-triphosphate <=> 6-Pyruvoyltetrahydropterin + Triphosphate (R04286, EC 4.2.3.12). Catalysed by 6-pyruvoyltetrahydropterin/6-carboxytetrahydropterin synthase: FXN63_24030.
* L-Serine <=> O-Acetyl-L-serine. L-Serine + Acetyl-CoA <=> O-Acetyl-L-serine + CoA (R00586, EC 2.3.1.30). Catalysed by serine O-acetyltransferase: FXN63_11765, FXN63_20855.
* (2R)-3-Sulfolactate <=> 3-Sulfopyruvate. (2R)-3-Sulfolactate + NAD+ <=> 3-Sulfopyruvate + NADH + H+ (R07136, EC 1.1.1.37). Catalysed by malate dehydrogenase: FXN63_10030.
* L-Arginine <=> L-Ornithine + Urea. L-Arginine + H2O <=> L-Ornithine + Urea (R00551, EC 3.5.3.1). Catalysed by arginase: rocF (FXN63_25595).
* Propanoyl-CoA <=> Propenoyl-CoA. Electron-transferring flavoprotein + Propanoyl-CoA <=> Reduced electron-transferring flavoprotein + Propenoyl-CoA (R04432, EC 1.3.8.1). Catalysed by butyryl-CoA dehydrogenase: FXN63_01230.
* 3-Oxopropanoate <=> Acetyl-CoA. 3-Oxopropanoate + CoA + NAD+ <=> Acetyl-CoA + CO2 + NADH + H+ (R00705, EC 1.2.1.18, 1.2.1.27). Catalysed by malonate-semialdehyde dehydrogenase (acetylating) / methylmalonate-semialdehyde dehydrogenase: FXN63_08440, FXN63_18220, FXN63_19050.
* 3-Oxopropanoate <=> Acetyl-CoA. 3-Oxopropanoate + CoA + NADP+ <=> Acetyl-CoA + CO2 + NADPH + H+ (R00706, EC 1.2.1.18). Catalysed by malonate-semialdehyde dehydrogenase (acetylating) / methylmalonate-semialdehyde dehydrogenase: FXN63_08440, FXN63_18220, FXN63_19050.
* 2-Hydroxycyclohexane-1-carbonyl-CoA <=> 2-Oxocyclohexane-1-carbonyl-CoA. 2-Hydroxycyclohexane-1-carbonyl-CoA + NAD+ <=> 2-Oxocyclohexane-1-carbonyl-CoA + NADH + H+ (R05582, EC 1.1.1.-). Catalysed by 2-hydroxycyclohexanecarboxyl-CoA dehydrogenase: FXN63_23825, FXN63_24010.
* D-Tagaturonate <=> D-Altronate. D-Altronate + NAD+ <=> D-Tagaturonate + NADH + H+ (R02555, EC 1.1.1.58). Catalysed by tagaturonate reductase: FXN63_18720.
* Acetoacetate <=> (R)-3-Hydroxybutanoate. (R)-3-Hydroxybutanoate + NAD+ <=> Acetoacetate + NADH + H+ (R01361, EC 1.1.1.30). Catalysed by 3-hydroxybutyrate dehydrogenase: FXN63_15245.
* 1-Dephospho-KDO2-lipid A <=> 1-PEtN-KDO2-lipid A. Phosphatidylethanolamine + 1-Dephospho-KDO2-lipid A <=> Diacylglycerol + 1-PEtN-KDO2-lipid A (R12202, EC 2.7.8.43). Catalysed by lipid A ethanolaminephosphotransferase: FXN63_24965.
* Uracil <=> (Z)-3-Ureidoacrylate peracid. Uracil + Reduced FMN + Oxygen <=> (Z)-3-Ureidoacrylate peracid + FMN (R09936, EC 1.14.99.46). Catalysed by flavin reductase: FXN63_00450.
* L-Serine <=> Pyruvate. L-Serine <=> Pyruvate + Ammonia (R00220, EC 4.3.1.17, 4.3.1.19). Catalysed by L-serine dehydratase: FXN63_20185; threonine dehydratase: FXN63_08575, FXN63_15350, FXN63_20920, ilvA.
* 3-Aminopropanal <=> beta-Alanine. 3-Aminopropanal + NAD+ + H2O <=> beta-Alanine + NADH + H+ (R00904, EC 1.2.1.3). Catalysed by aldehyde dehydrogenase (NAD+): FXN63_00340, FXN63_06810, FXN63_12650, FXN63_22030.
* L-Histidine <=> Hercynine. L-Histidine + 3 S-Adenosyl-L-methionine + H+ <=> Hercynine + 3 S-Adenosyl-L-homocysteine (R01169, EC 2.1.1.44). Catalysed by L-histidine Nalpha-methyltransferase: egtD (FXN63_05325).
* 1D-myo-Inositol 3-phosphate <=> myo-Inositol. 1D-myo-Inositol 3-phosphate + H2O <=> myo-Inositol + Orthophosphate (R01187, EC 3.1.3.25). Catalysed by myo-inositol-1(or 4)-monophosphatase: FXN63_07040, FXN63_23395.
* N4-Acetylaminobutanal <=> 4-Acetamidobutanoate. N4-Acetylaminobutanal + NAD+ + H2O <=> 4-Acetamidobutanoate + NADH + H+ (R05050, EC 1.2.1.3). Catalysed by aldehyde dehydrogenase (NAD+): FXN63_00340, FXN63_06810, FXN63_12650, FXN63_22030.
* gamma-L-Glutamylputrescine <=> gamma-Glutamyl-gamma-aminobutyraldehyde. gamma-L-Glutamylputrescine + H2O + Oxygen <=> gamma-Glutamyl-gamma-aminobutyraldehyde + Ammonia + Hydrogen peroxide (R07415, EC 1.4.3.-). Catalysed by gamma-glutamylputrescine oxidase: FXN63_19905, FXN63_23510.
* (S)-Malate <=> Pyruvate + CO2. (S)-Malate + NADP+ <=> Pyruvate + CO2 + NADPH + H+ (R00216, EC 1.1.1.40). Catalysed by malate dehydrogenase (oxaloacetate-decarboxylating)(NADP+): FXN63_04780, FXN63_19895.
* UDP-alpha-D-galactose <=> UDP-glucose. UDP-glucose <=> UDP-alpha-D-galactose (R00291, EC 5.1.3.2). Catalysed by UDP-glucose 4-epimerase: FXN63_23045.
